AGORA2 Escherichia coli ED1a: Pentose and glucuronate interconversions
Organism: Escherichia coli ED1a
30 reactions and 54 genes.

1. 2-dehydro-3-deoxy-D-pentonate aldolase
   2-Dehydro-3-deoxy-L-pentonate ⇌ glycolaldehyde + Pyruvate  (cytosol)
   Genes: WP_001116472.1 or WP_001198717.1

2. 2-Dehydro-3-deoxy-D-fuconate glycolaldehyde
   2-Dehydro-3-deoxy-D-fuconate ⇌ (R)-lactaldehyde + Pyruvate  (cytosol)
   Genes: WP_001198717.1 or WP_001116472.1

3. lacaldehyde reductase (R-propane-1,2-diol forming), EC 1.1.1.77
   H+ + (R)-lactaldehyde + NADH ⇌ (R)-propane-1,2-diol + NAD+  (cytosol)
   Genes: ECED1_RS16450 or WP_016237482.1
   MetaNetX MNXR30684

4. arabinose-5-phosphate isomerase, EC 5.3.1.13
   D-ribulose 5-phosphate(2-) ⇌ D-Arabinose 5-phosphate  (cytosol)
   Genes: (ECED1_RS16545 or ECED1_RS19460 or ECED1_RS18140) or ECED1_RS16705
   MetaNetX MNXR300

5. ATP:D-arabinose 5-phosphotransferase
   D-Arabinose + ATP ⇌ ADP + D-Arabinose 5-phosphate + H+  (cytosol)
   Genes: ECED1_RS22080 or ECED1_RS22855
   MetaNetX MNXR8073

6. altronate hydrolase, EC 4.2.1.7
   D-Altronate → 2-Dehydro-3-deoxy-D-gluconate + H2O  (cytosol)
   Genes: ECED1_RS18970 or WP_001199372.1
   MetaNetX MNXR686

7. 2-dehydro-3-deoxygluconokinase, EC 2.7.1.178, 2.7.1.45
   2-Dehydro-3-deoxy-D-gluconate + ATP → 2-Dehydro-3-deoxy-D-gluconate 6-phosphate + ADP + H+  (cytosol)
   Genes: ECED1_RS21165

8. 2-deoxy-D-gluconate 3-dehydrogenase
   2-Dehydro-3-deoxy-D-gluconate + NAD+ ⇌ 2,5-Diketo-3-deoxy-D-gluconate + H+ + NADH  (cytosol)
   Genes: WP_000603518.1 or ECED1_RS16700

9. L-arabinose isomerase, EC 5.3.1.4
   L-arabinose ⇌ L-Ribulose  (cytosol)
   Genes: (ECED1_RS00320 or WP_000151734.1) or (ECED1_RS09175 or WP_001170605.1 or ECED1_RS12140)
   MetaNetX MNXR5440

10. 2-deoxy-D-gluconate 3-dehydrogenase
   2-Deoxy-D-gluconate + NAD+ ⇌ 3-Dehydro-2-deoxy-D-gluconate + H+ + NADH  (cytosol)
   Genes: ECED1_RS16700 or WP_000603518.1

11. D ribose aldose ketose isomerase
   D-ribose ⇌ D-ribulose  (cytosol)
   Genes: ECED1_RS07420
   MetaNetX MNXR71594

12. L-Galactono-1,4-lactone:oxygen 3-oxidoreductase
   L-Galactono-1,4-lactone + O2 ⇌ L-ascorbate + Hydrogen peroxide + H+  (cytosol)
   Genes: WP_000853959.1

13. D-Gluconate:NAD+ 5-oxidoreductase
   D-gluconate + NAD+ ⇌ 5-Dehydro-D-gluconate + H+ + NADH  (cytosol)
   Genes: WP_000998696.1

14. D-Galactono-1,4-lactone hydroxyacylhydrolase
   gamma-D-Galactonolactone + H2O ⇌ D-Galactonate + H+  (cytosol)
   Genes: WP_000635528.1

15. ATP:D-galacturonate 1-phosphotransferase
   ATP + D-Galacturonate ⇌ ADP + D-Galacturonate 1-phosphate  (cytosol)
   Genes: WP_001295424.1

16. glucuronate isomerase (D-glucuronate), EC 5.3.1.12
   D-glucuronate ⇌ D-Fructuronate  (cytosol)
   Genes: ECED1_RS18975 or WP_000187442.1
   MetaNetX MNXR2849

17. Mannonate oxidoreductase, EC 1.1.1.57
   D-Mannonate + NAD+ ⇌ D-Fructuronate + H+ + NADH  (cytosol)
   Genes: WP_000526702.1 or WP_001091922.1 or ECED1_RS26195 or WP_000016339.1 or ECED1_RS08480 or ECED1_RS18520 or WP_000208180.1
   MetaNetX MNXR3421

18. glucuronate isomerase (D-galacturonate), EC 5.3.1.12
   D-Galacturonate ⇌ D-Tagaturonate  (cytosol)
   Genes: WP_000187442.1 or ECED1_RS18975
   MetaNetX MNXR84894

19. tagaturonate reductase, EC 1.1.1.58
   D-Altronate + NAD+ ⇌ H+ + NADH + D-Tagaturonate  (cytosol)
   Genes: WP_048902349.1 or ECED1_RS08380
   MetaNetX MNXR4977

20. 3-keto-L-gulonate 6-phosphate decarboxylase, EC 4.1.1.85
   3-keto-L-gulonate-6-phosphate + H+ → CO2 + L-Xylulose 5-phosphate  (cytosol)
   Genes: ECED1_RS25130
   MetaNetX MNXR3177

21. L-ribulose-5-phosphate 3-epimerase, EC 5.1.3.22, 5.-.-.-
   L-Ribulose 5-phosphate ⇌ L-Xylulose 5-phosphate  (cytosol)
   Genes: 585397.9.4028_38.peg
   MetaNetX MNXR5347

22. D-mannonate hydrolyase, EC 4.2.1.8
   D-Mannonate → 2-Dehydro-3-deoxy-D-gluconate + H2O  (cytosol)
   Genes: WP_000438571.1 or ECED1_RS26190
   MetaNetX MNXR3617

23. ATP:D-ribulose-5-phosphate 1-phosphotransferase, EC 2.7.1.19
   ATP + D-ribulose 5-phosphate(2-) ⇌ ADP + H+ + D-Ribulose 1,5-bisphosphate  (cytosol)
   Genes: WP_001274684.1 or ECED1_RS26490
   MetaNetX MNXR8268

24. L-ribulose-phosphate 4-epimerase, EC 5.1.3.4
   L-Ribulose 5-phosphate ⇌ D-xylulose 5-phosphate(2-)  (cytosol)
   Genes: WP_000888696.1 or WP_000893114.1 or ECED1_RS00315
   MetaNetX MNXR4588

25. Rhamnulokinase, EC 2.7.1.5
   ATP + L-xylulose ⇌ ADP + H+ + L-Xylulose 1-phosphate  (cytosol)
   Genes: ECED1_RS23225 or WP_000144110.1
   MetaNetX MNXR73818

26. UDP-glucose 4,6-hydro-lyase (UDP-4-dehydro-6-deoxy-D-glucose-forming)
   UDPglucose ⇌ H2O + UDP-4-dehydro-6-deoxy-D-glucose  (cytosol)
   Genes: WP_000438571.1 or ECED1_RS26190

27. UDPglucoseNAD+ oxidoreductase, EC 1.1.1.22
   H2O + 2 NAD+ + UDPglucose ⇌ 3 H+ + 2 NADH + UDP-D-glucuronate  (cytosol)
   Genes: WP_000704862.1 or ECED1_RS12045
   MetaNetX MNXR70030

28. xylose isomerase, EC 5.3.1.5
   aldehydo-D-xylose ⇌ D-xylulose  (cytosol)
   Genes: (WP_001149592.1 or ECED1_RS21415) or (WP_000789981.1 or ECED1_RS23925)
   MetaNetX MNXR93714

29. 3-Dehydro-L-gulonate:NAD+ 2-oxidoreductase, EC 1.1.1.130
   3-dehydro-L-gulonate + NADP+ ⇌ (4R,5S)-4,5,6-trihydroxy-2,3-dioxohexanoate + H+ + NADPH  (cytosol)
   Genes: ECED1_RS21470 or ECED1_RS21470
   MetaNetX MNXR5409

30. 2,3 dioxo-L-gulonate reductase, EC 1.1.1.-
   (4R,5S)-4,5,6-trihydroxy-2,3-dioxohexanoate + H+ + NADH → 3-dehydro-L-gulonate + NAD+  (cytosol)
   Genes: ECED1_RS21470 or ECED1_RS21470
   MetaNetX MNXR1722

Genes: WP_001116472.1, WP_001198717.1, ECED1_RS21470, ECED1_RS16545, ECED1_RS19460, ECED1_RS18140, ECED1_RS16705, ECED1_RS18970, WP_001199372.1, ECED1_RS22080, ECED1_RS22855, ECED1_RS00320, WP_000151734.1, ECED1_RS09175, WP_001170605.1, ECED1_RS12140, ECED1_RS21165, WP_000603518.1, ECED1_RS16700, ECED1_RS07420, WP_000853959.1, WP_000998696.1, WP_000635528.1, WP_001295424.1, ECED1_RS18975, WP_000187442.1, ECED1_RS25130, ECED1_RS16450, WP_016237482.1, WP_000526702.1, WP_001091922.1, ECED1_RS26195, WP_000016339.1, ECED1_RS08480, ECED1_RS18520, WP_000208180.1, WP_000438571.1, ECED1_RS26190, WP_001274684.1, ECED1_RS26490, 585397.9.4028_38.peg, WP_000888696.1, WP_000893114.1, ECED1_RS00315, ECED1_RS23225, WP_000144110.1, WP_048902349.1, ECED1_RS08380, WP_000704862.1, ECED1_RS12045, WP_001149592.1, ECED1_RS21415, WP_000789981.1, ECED1_RS23925